alpha-Linolenic acid metabolism - Rahnella aquatilis HX2
KEGG pathway raa00592
Organism: Rahnella aquatilis HX2 (Prokaryotes > Bacteria > Enterobacteria > Rahnella)
The steps and any description are KEGG's general ones. This genome's genes are matched to them by orthology.
Class: Metabolism > Lipid metabolism

[Reactions]
- 3-Oxo-OPC8-CoA => OPC6-CoA. OPC6-CoA + Acetyl-CoA <=> CoA + 3-Oxo-OPC8-CoA (R07891, EC 2.3.1.16). Catalysed by acetyl-CoA acyltransferase: fadA (Q7S_21085), fadI (Q7S_05770).
- 3-Oxo-OPC6-CoA => OPC4-CoA. OPC4-CoA + Acetyl-CoA <=> CoA + 3-Oxo-OPC6-CoA (R07895, EC 2.3.1.16). Catalysed by acetyl-CoA acyltransferase: fadA, fadI.
- 3-Oxo-OPC4-CoA => (+)-7-Isojasmonic acid CoA. (+)-7-Isojasmonic acid CoA + Acetyl-CoA <=> CoA + 3-Oxo-OPC4-CoA (R07899, EC 2.3.1.16). Catalysed by acetyl-CoA acyltransferase: fadA, fadI.
- Phosphatidylcholine => (9Z,12Z,15Z)-Octadecatrienoic acid. Phosphatidylcholine + H2O <=> 1-Acyl-sn-glycero-3-phosphocholine + (9Z,12Z,15Z)-Octadecatrienoic acid (R07859, EC 3.1.1.4). Catalysed by phospholipase A1/A2: Q7S_21530.
- Phosphatidylcholine => (9Z,12Z,15Z)-Octadecatrienoic acid. Phosphatidylcholine + H2O <=> 2-Acyl-sn-glycero-3-phosphocholine + (9Z,12Z,15Z)-Octadecatrienoic acid (R07860, EC 3.1.1.32). Catalysed by phospholipase A1/A2: Q7S_21530.
